KBase model GCF_000019665.1: Streptomycin biosynthesis
Organism: Methylacidiphilum infernorum V4
6 reactions and 7 genes.
The model file names no subsystems; reactions are grouped by the subsystem or pathway that their identifiers have in BiGG, VMH, KEGG or MetaCyc, so a group may be only a fragment of its pathway.

- Glucose-1-phosphate + TTP <=> PPi + dTDPglucose in the cytosol. dTTP:alpha-D-glucose-1-phosphate thymidylyltransferase (EC 2.7.7.24), encoded by MINF_RS09890 and MINF_RS10480.
- dTDPglucose => H2O + dTDP-4-oxo-6-deoxy-D-glucose in the cytosol. dTDPglucose 4,6-hydro-lyase (EC 4.2.1.46), encoded by MINF_RS10485.
- dTDP-4-oxo-6-deoxy-D-glucose <=> dTDP-4-oxo-L-rhamnose in the cytosol. dTDP-4-dehydro-6-deoxy-D-glucose 3,5-epimerase (EC 5.1.3.13), encoded by MINF_RS02250.
- NADP + dTDP-rhamnose <=> NADPH + H+ + dTDP-4-oxo-L-rhamnose in the cytosol. dTDP-6-deoxy-L-mannose:NADP+ 4-oxidoreductase (EC 1.1.1.133), encoded by MINF_RS00125.
- H2O + Inositol 3-phosphate => Phosphate + L-Inositol in the cytosol. 1D-myo-Inositol 3-phosphate phosphohydrolase (EC 3.1.3.25), encoded by MINF_RS10150.
- ATP + D-Glucose <=> ADP + H+ + D-glucose-6-phosphate in the cytosol. ATP:D-glucose 6-phosphotransferase (EC 2.7.1.1, 2.7.1.2), encoded by MINF_RS08875.